N-Glycan Degradation in Homo sapiens
Subsystem of testTissueModel (opencobra/cobratoolbox), a genome-scale metabolic model of Homo sapiens. It holds 16 reactions and 15 genes.

1. alpha-mannosidase, EC 3.2.1.24
   2 H2O + (alpha-D-mannosyl)2-beta-D-mannosyl-N-acetylglucosamine -> 2 D-Mannose + beta-1,4-mannose-N-acetylglucosamine  (cytosol)
   Genes: MAN2C1

2. endo-beta-N-acetylglucosaminidase, EC 3.2.1.96
   H2O + de-Fuc form of PA6 (w/o peptide linkage) -> N-Acetyl-D-glucosamine + de-Fuc, reducing GlcNAc removed form of PA6 (w/o peptide linkage)  (cytosol)
   Genes: ENGASE

3. sialidase, EC 3.2.1.18
   2 H2O + de-Fuc, reducing GlcNAc removed form of PA6 (w/o peptide linkage) -> 2 N-Acetylneuraminate + de-Fuc, reducing GlcNAc removed, de-Sia form of PA6 (w/o peptide linkage)  (cytosol)
   Genes: (NEU2) or (NEU4)

4. endo-beta-N-acetylglucosaminidase, EC 3.2.1.96
   H2O + n2m2nmasn (w/o peptide linkage) -> N-Acetyl-D-glucosamine + reducing GlcNAc removed form of n2m2nmasn (w/o peptide)  (cytosol)
   Genes: ENGASE

5. alpha-fucosidase, extracellular, EC 3.2.1.51
   H2O + PA6 -> L-Fucose + de-Fuc form of PA6  (extracellular space)
   Genes: FUCA2

6. alpha-fucosidase, lysosomal, EC 3.2.1.51
   H2O + PA6 -> L-Fucose + de-Fuc form of PA6  (lysosome)
   Genes: FUCA1

7. glycosylasparaginase, lysosomal, EC 3.5.1.26
   H2O + de-Fuc form of PA6 -> protein-linked asparagine residue (N-glycosylation site) + de-Fuc form of PA6 (w/o peptide linkage)  (lysosome)
   Genes: AGA

8. endo-beta-N-acetylglucosaminidase, lysosomal, EC 3.2.1.96
   H2O + de-Fuc form of PA6 (w/o peptide linkage) -> N-Acetyl-D-glucosamine + de-Fuc, reducing GlcNAc removed form of PA6 (w/o peptide linkage)  (lysosome)

9. sialidase, lysosomal, EC 3.2.1.18
   2 H2O + de-Fuc, reducing GlcNAc removed form of PA6 (w/o peptide linkage) -> 2 N-Acetylneuraminate + de-Fuc, reducing GlcNAc removed, de-Sia form of PA6 (w/o peptide linkage)  (lysosome)
   Genes: (CTSA) and (GLB1) and (GALNS) and (NEU1)

10. beta-galactosidase, lysosomal, EC 3.2.1.23
   2 H2O + de-Fuc, reducing GlcNAc removed, de-Sia form of PA6 (w/o peptide linkage) -> 2 D-Galactose + de-Fuc, reducing GlcNAc removed, de-Sia, de-Gal form of PA6 (w/o peptide linkage)  (lysosome)
   Genes: (CTSA) and (GLB1) and (GALNS) and (NEU1) or (CTSA) and (GLB1)

11. beta-N-acetylhexosaminidase, lysosomal, EC 3.2.1.52
   2 H2O + de-Fuc, reducing GlcNAc removed, de-Sia, de-Gal form of PA6 (w/o peptide linkage) -> 2 N-Acetyl-D-glucosamine + (alpha-D-mannosyl)2-beta-D-mannosyl-N-acetylglucosamine  (lysosome)
   Genes: (HEXA) or (HEXB) or (HEXA and HEXB)

12. alpha-mannosidase, lysosomal, EC 3.2.1.24
   2 H2O + (alpha-D-mannosyl)2-beta-D-mannosyl-N-acetylglucosamine -> 2 D-Mannose + beta-1,4-mannose-N-acetylglucosamine  (lysosome)
   Genes: MAN2B1

13. beta-mannosidase, lysosomal, EC 3.2.1.25
   H2O + beta-1,4-mannose-N-acetylglucosamine -> N-Acetyl-D-glucosamine + D-Mannose  (lysosome)
   Genes: MANBA

14. glycosylasparaginase, lysosomal, EC 3.5.1.26
   H2O + N-Acetyl-beta-D-glucosaminyl-1,2-alpha-D-mannosyl-1,3-(N-acetyl-beta-D-glucosaminyl-1,2-alpha-D-mannosyl-1,6)-(N-acetyl-beta-D-glucosaminyl-1,4)-beta-D-mannosyl-1,4-N-acetyl-beta-D-glucosaminyl-R -> protein-linked asparagine residue (N-glycosylation site) + n2m2nmasn (w/o peptide linkage)  (lysosome)
   Genes: AGA

15. endo-beta-N-acetylglucosaminidase, lysosomal, EC 3.2.1.96
   H2O + n2m2nmasn (w/o peptide linkage) -> N-Acetyl-D-glucosamine + reducing GlcNAc removed form of n2m2nmasn (w/o peptide)  (lysosome)

16. beta-N-acetylhexosaminidase, lysosomal, EC 3.2.1.52
   3 H2O + reducing GlcNAc removed form of n2m2nmasn (w/o peptide) -> 3 N-Acetyl-D-glucosamine + (alpha-D-mannosyl)2-beta-D-mannosyl-N-acetylglucosamine  (lysosome)
   Genes: (HEXB) or (HEXA) or (HEXA and HEXB)